De Novo Triacylglycerol Biosynthesis TG(22:2(13Z,16Z)/20:2(11Z,14Z)/22:5(4Z,7Z,10Z,13Z,16Z)) (PW147178)

Organism: Mus musculus
Category: Metabolic
Propagated by homology from PW037821

Summary
A triglyceride (TG, triacylglycerol, TAG, or triacylglyceride) is an ester derived from glycerol and three fatty acids. Triglycerides are the main constituents of body fat in humans and other animals, as well as vegetable fat. They are also present in the blood to enable the bidirectional transference of adipose fat and blood glucose from the liver, and are a major component of human skin oils. (Wikipedia) De novo biosynthesis of triglycerides is also known as the phosphatidic acid pathway, and it is mainly associated with the liver and adipose tissue. All membrane-localized enzymes are coloured dark green in the image. First, dihydroxyacetone phosphate (or glycerone phosphate) from glycolysis is used by the cytosolic enzyme glycerol-3-phosphate dehydrogenase [NAD(+)] to synthesize sn-glycerol 3-phosphate. Second, the mitochondrial outer membrane enzyme glycerol-3-phosphate acyltransferase esterifies an acyl-group to the sn-1 position of sn-glycerol 3-phosphate to form 1-acyl-sn-glycerol 3-phosphate (lysophosphatidic acid or LPA). The next three steps are localized to the endoplasmic reticulum membrane. The enzyme 1-acyl-sn-glycerol-3-phosphate acyltransferase converts LPA into phosphatidic acid (1,2-diacyl-sn-glycerol 3-phosphate) by esterifying an acyl-group to the sn-2 position of the glycerol backbone. Next, magnesium-dependent phosphatidate phosphatase catalyzes the conversion of phosphatidic acid into diacylglycerol. Last, the enzyme diacylglycerol O-acyltransferase synthesizes triacylglycerol from diacylglycerol and a fatty acyl-CoA.

Reactions among these elements
1. Dihydroxyacetone phosphate + NADH => Glycerol 3-phosphate + NAD; catalysed by Glycerol-3-phosphate dehydrogenase [NAD(+)], cytoplasmic (Gpd1)
2. Docosadienoyl-CoA + Glycerol 3-phosphate => Coenzyme A + LysoPA(22:2(13Z,16Z)/0:0); catalysed by Glycerol-3-phosphate acyltransferase (Gpam)
3. LysoPA(22:2(13Z,16Z)/0:0) + Eicosadienoyl-CoA => Coenzyme A + PA(22:2(13Z,16Z)/20:2(11Z,14Z)); catalysed by 1-Acyl-sn-glycerol-3-phosphate acyltransferase
4. PA(22:2(13Z,16Z)/20:2(11Z,14Z)) + Water => DG(22:2(13Z,16Z)/20:2(11Z,14Z)/0:0) + Phosphate; catalysed by Phosphatidate phosphatase
5. DG(22:2(13Z,16Z)/20:2(11Z,14Z)/0:0) + Osbondoyl-CoA => TG(22:2(13Z,16Z)/20:2(11Z,14Z)/22:5(4Z,7Z,10Z,13Z,16Z)) + Coenzyme A; catalysed by Diacylglycerol O-acyltransferase

Proteins
Glycerol-3-phosphate dehydrogenase [NAD(+)], cytoplasmic (Gpd1, P13707)

Metabolites
Coenzyme A; DG(22:2(13Z,16Z)/20:2(11Z,14Z)/0:0); Dihydroxyacetone phosphate; Docosadienoyl-CoA; Eicosadienoyl-CoA; Glycerol 3-phosphate; Hydrogen Ion; LysoPA(22:2(13Z,16Z)/0:0); NAD; NADH; Osbondoyl-CoA; PA(22:2(13Z,16Z)/20:2(11Z,14Z)); Phosphate; TG(22:2(13Z,16Z)/20:2(11Z,14Z)/22:5(4Z,7Z,10Z,13Z,16Z)); Water